Glycine, serine and threonine metabolism in an organism or community that the file does not name
Subsystem of SRR9205980.asm1 (Gibbons-Lab/2021_microbiome_course_data), a genome-scale metabolic model of an organism or community that the file does not name. It holds 7 reactions and 9 genes.
The model file names no subsystems; reactions are grouped by the subsystem or pathway that their identifiers have in BiGG, VMH, KEGG or MetaCyc, so a group may be only a fragment of its pathway.

1. CHOLD3
   Choline + NADP+ => Betaine aldehyde + H+ + NADPH  (cytosol)
   Genes: k141_1_54 or k141_43_94

2. Betaine-aldehyde dehydrogenase (BETALDHx), EC 1.2.1.8
   Betaine aldehyde + H2O + NAD+ => Glycine betaine + 2 H+ + NADH  (cytosol)
   Rhea 15305, 15306; KEGG R02565; MetaNetX MNXR96237

3. Glycine-cleavage complex (GCCa), EC 1.4.4.2
   Glycine + H+ + Lipoylprotein S2X => S Aminomethyldihydrolipoylprotein CH6NS2X + CO2  (cytosol)
   Genes: k141_48_342 or (k141_1_175 and k141_48_342) or (k141_48_342 and k141_48_403) or (k141_48_342 and k141_48_403 and k141_63_172)
   KEGG R03425; MetaNetX MNXR100067

4. 2-Oxobutanoate dehydrogenase, cytosolic (OBDHc)
   2-Oxobutanoate + CoA + NAD+ => CO2 + NADH + Propanoyl-CoA  (cytosol)
   Genes: k141_31_37 or k141_63_172
   Rhea 33223, 33224; MetaNetX MNXR102133

5. SERDA
   L-Serine => 2-aminoprop-2-enoate + H2O + H+  (cytosol)
   Genes: k141_1_126

6. APDH
   2-aminoprop-2-enoate + H2O + H+ => Ammonium + Pyruvate  (cytosol)

7. Serine racemase (SERR), EC 5.1.1.10, 5.1.1.18
   L-Serine <=> D-Serine  (cytosol)
   Genes: k141_64_40
   Rhea 10980, 10981; KEGG R00589; MetaNetX MNXR104348